Lysine metabolism in Peptoniphilus harei ERR2221371
Subsystem of AGORA2 Peptoniphilus harei ERR2221371, a genome-scale metabolic model of Peptoniphilus harei ERR2221371, version 2.01. It holds 3 reactions and 2 genes.
Reactions are grouped by the subsystem they have in other AGORA2 strains.

1. N-acetyl-L,L-diaminopimelate deacetylase (DAPDA), EC 3.5.1.47
   H2O + N6-Acetyl-LL-2,6-diaminoheptanedioate <=> LL-2,6-Diaminoheptanedioate + Acetate  (cytoplasm)
   Genes: ERR2221371.contigs.RAST.CDS.1619

2. L-2-Amino-6-oxopimelate conversion to 2,3,4,5-Tetrahydrodipicolinate (spontaneous) (L2A6ODs)
   L-2-Amino-6-oxopimelate => H2O + H+ + 2,3,4,5-Tetrahydrodipicolinate  (cytoplasm)

3. lysine decarboxylase (LYSDC), EC 4.1.1.18
   H+ + L-lysine => 1,5-Diaminopentane + CO2  (cytoplasm)
   Genes: ERR2221371.contigs.RAST.CDS.482